Glycerophospholipid metabolism in an organism or community that the file does not name (part 1 of 2)
Subsystem of Ecoli.tcds.top3.gramNegN.cim8.manual (NoraBeier/cAAMsGEMs_of_SIHUMIx), a genome-scale metabolic model of an organism or community that the file does not name. It holds 155 reactions and 26 genes.
The model file names no subsystems; reactions are grouped by the subsystem or pathway that their identifiers have in BiGG, VMH, KEGG or MetaCyc, so a group may be only a fragment of its pathway.

1. 2-acyl-glycerophospho-ethanolamine acyltransferase (n-C12:0)
   2-Acyl-sn-glycero-3-phosphoethanolamine (n-C12:0) + ATP + Dodecanoate (n-C12:0) → AMP + Phosphatidylethanolamine (didodecanoyl, n-C12:0) + Diphosphate  (cytosol)
   Genes: lcl_U00096_3_prot_AAC75875_1_2787
   MetaNetX MNXR94757

2. 2-acyl-glycerophospho-ethanolamine acyltransferase (n-C14:1)
   2-Acyl-sn-glycero-3-phosphoethanolamine (n-C14:1) + ATP + Tetradecenoate (n-C14:1) → AMP + Phosphatidylethanolamine (ditetradec-7-enoyl, n-C14:1) + Diphosphate  (cytosol)
   Genes: lcl_U00096_3_prot_AAC75875_1_2787
   MetaNetX MNXR94759

3. 2-acyl-glycerophospho-ethanolamine acyltransferase (n-C18:0), EC 2.3.1.40
   2-Acyl-sn-glycero-3-phosphoethanolamine (n-C18:0) + ATP + Octadecanoate (n-C18:0) → AMP + Phosphatidylethanolamine (dioctadecanoyl, n-C18:0) + Diphosphate  (cytosol)
   Genes: lcl_U00096_3_prot_AAC75875_1_2787
   MetaNetX MNXR94762

4. 2-acyl-glycerophospho-glycerol acyltransferase (n-C12:0)
   2-Acyl-sn-glycero-3-phosphoglycerol (n-C12:0) + ATP + Dodecanoate (n-C12:0) → AMP + Phosphatidylglycerol (didodecanoyl, n-C12:0) + Diphosphate  (cytosol)
   Genes: lcl_U00096_3_prot_AAC75875_1_2787
   MetaNetX MNXR94771

5. 2-acyl-glycerophospho-glycerol acyltransferase (n-C14:1)
   2-Acyl-sn-glycero-3-phosphoglycerol (n-C14:1) + ATP + Tetradecenoate (n-C14:1) → AMP + Phosphatidylglycerol (ditetradec-7-enoyl, n-C14:1) + Diphosphate  (cytosol)
   Genes: lcl_U00096_3_prot_AAC75875_1_2787
   MetaNetX MNXR94773

6. 2-acyl-glycerophospho-glycerol acyltransferase (n-C18:0)
   2-Acyl-sn-glycero-3-phosphoglycerol (n-C18:0) + ATP + Octadecanoate (n-C18:0) → AMP + Phosphatidylglycerol (dioctadecanoyl, n-C18:0) + Diphosphate  (cytosol)
   Genes: lcl_U00096_3_prot_AAC75875_1_2787
   MetaNetX MNXR94776

7. Acyl-(acyl carrier protein):phosphate acyltransferase (C14:0)
   H+ + Myristoyl-ACP (n-C14:0ACP) + Phosphate → Acyl carrier protein + Tetradecanoyl-phosphate (n-C14:0)  (cytosol)
   Genes: lcl_U00096_3_prot_AAC74178_1_1066 or (lcl_U00096_3_prot_AAC74174_2_1062 and lcl_U00096_3_prot_AAC74178_1_1066)
   MetaNetX MNXR95396

8. Acylphosphatase (C14:0)
   H2O + Tetradecanoyl-phosphate (n-C14:0) → 2 H+ + Phosphate + Tetradecanoate (n-C14:0)  (cytosol)
   Genes: lcl_U00096_3_prot_AAC74054_1_943
   MetaNetX MNXR95877

9. 2-acyl-glycerophospho-ethanolamine acyltransferase (n-C14:0)
   2-Acyl-sn-glycero-3-phosphoethanolamine (n-C14:0) + ATP + Tetradecanoate (n-C14:0) → AMP + Phosphatidylethanolamine (ditetradecanoyl, n-C14:0) + Diphosphate  (cytosol)
   Genes: lcl_U00096_3_prot_AAC75875_1_2787
   MetaNetX MNXR94758

10. 2-acyl-glycerophospho-glycerol acyltransferase (n-C14:0)
   2-Acyl-sn-glycero-3-phosphoglycerol (n-C14:0) + ATP + Tetradecanoate (n-C14:0) → AMP + Phosphatidylglycerol (ditetradecanoyl, n-C14:0) + Diphosphate  (cytosol)
   Genes: lcl_U00096_3_prot_AAC75875_1_2787
   MetaNetX MNXR94772

11. Acyl-(acyl carrier protein):phosphate acyltransferase (C16:0)
   H+ + Palmitoyl-ACP (n-C16:0ACP) + Phosphate → Acyl carrier protein + Hexadecanoyl-phosphate (n-C16:0)  (cytosol)
   Genes: lcl_U00096_3_prot_AAC74178_1_1066 or (lcl_U00096_3_prot_AAC74174_2_1062 and lcl_U00096_3_prot_AAC74178_1_1066)
   MetaNetX MNXR95398

12. Acyl-phosphate:glycerol-3-phosphate acyltransferase (C16:0)
   Glycerol 3-phosphate + Hexadecanoyl-phosphate (n-C16:0) → 1-hexadecanoyl-sn-glycerol 3-phosphate + H+ + Phosphate  (cytosol)
   Genes: lcl_U00096_3_prot_AAC76095_1_3002
   MetaNetX MNXR95872

13. 1-hexadecanoyl-sn-glycerol 3-phosphate O-acyltransferase (n-C16:0), EC 2.3.1.51
   1-hexadecanoyl-sn-glycerol 3-phosphate + Palmitoyl-ACP (n-C16:0ACP) → Acyl carrier protein + 1,2-dihexadecanoyl-sn-glycerol 3-phosphate  (cytosol)
   Genes: lcl_U00096_3_prot_AAC76054_1_2959
   MetaNetX MNXR95561

14. CDP-diacylglycerol synthetase (n-C16:0), EC 2.7.7.41
   CTP + H+ + 1,2-dihexadecanoyl-sn-glycerol 3-phosphate → CDP-1,2-dihexadecanoylglycerol + Diphosphate  (cytosol)
   Genes: lcl_U00096_3_prot_AAC73286_2_177 or lcl_U00096_3_prot_AAC74491_1_1395
   MetaNetX MNXR97157

15. CDP-Diacylglycerol pyrophostatase (n-C16:0), EC 3.6.1.26
   CDP-1,2-dihexadecanoylglycerol + H2O → CMP + 2 H+ + 1,2-dihexadecanoyl-sn-glycerol 3-phosphate  (cytosol)
   Genes: lcl_U00096_3_prot_AAC76900_1_3838
   MetaNetX MNXR96503

16. Phosphatidate phosphatase (n-C16:0), EC 3.1.3.4
   H2O + 1,2-dihexadecanoyl-sn-glycerol 3-phosphate → 1,2-Diacyl-sn-glycerol (dihexadecanoyl, n-C16:0) + Phosphate  (cytosol)
   Genes: lcl_U00096_3_prot_AAC74360_1_1257
   MetaNetX MNXR102350

17. Diacylglycerol kinase (n-C16:0), EC 2.7.1.107
   1,2-Diacyl-sn-glycerol (dihexadecanoyl, n-C16:0) + ATP → ADP + H+ + 1,2-dihexadecanoyl-sn-glycerol 3-phosphate  (cytosol)
   Genes: lcl_U00096_3_prot_AAC75147_1_2065 or lcl_U00096_3_prot_AAC77012_1_3949
   MetaNetX MNXR97094

18. Phosphatidylglycerol synthase (n-C16:0), EC 2.7.8.5
   CDP-1,2-dihexadecanoylglycerol + Glycerol 3-phosphate → CMP + H+ + Phosphatidylglycerophosphate (dihexadecanoyl, n-C16:0)  (cytosol)
   Genes: lcl_U00096_3_prot_AAC74979_1_1904
   MetaNetX MNXR102592

19. Phosphatidylglycerol phosphate phosphatase (n-C16:0), EC 3.1.3.27
   H2O + Phosphatidylglycerophosphate (dihexadecanoyl, n-C16:0) → Phosphatidylglycerol (dihexadecanoyl, n-C16:0) + Phosphate  (cytosol)
   Genes: lcl_U00096_3_prot_AAC73521_1_409 or lcl_U00096_3_prot_AAC74360_1_1257
   MetaNetX MNXR102563

20. Phosphatidylserine syntase (n-C16:0), EC 2.7.8.8
   CDP-1,2-dihexadecanoylglycerol + L-Serine → CMP + H+ + Phosphatidylserine (dihexadecanoyl, n-C16:0)  (cytosol)
   Genes: lcl_U00096_3_prot_AAC75638_2_2561
   MetaNetX MNXR103269

21. Phosphatidylserine decarboxylase (n-C16:0), EC 4.1.1.65
   H+ + Phosphatidylserine (dihexadecanoyl, n-C16:0) → CO2 + Phosphatidylethanolamine (dihexadecanoyl, n-C16:0)  (cytosol)
   Genes: lcl_U00096_3_prot_AAC77120_1_4070
   MetaNetX MNXR103232

22. Acylphosphatase (C16:0)
   H2O + Hexadecanoyl-phosphate (n-C16:0) → 2 H+ + Hexadecanoate (n-C16:0) + Phosphate  (cytosol)
   Genes: lcl_U00096_3_prot_AAC74054_1_943
   MetaNetX MNXR95879

23. 2-acyl-glycerophospho-ethanolamine acyltransferase (n-C16:0), EC 2.3.1.40
   2-Acyl-sn-glycero-3-phosphoethanolamine (n-C16:0) + ATP + Hexadecanoate (n-C16:0) → AMP + Phosphatidylethanolamine (dihexadecanoyl, n-C16:0) + Diphosphate  (cytosol)
   Genes: lcl_U00096_3_prot_AAC75875_1_2787
   MetaNetX MNXR94760

24. 2-acyl-glycerophospho-glycerol acyltransferase (n-C16:0)
   2-Acyl-sn-glycero-3-phosphoglycerol (n-C16:0) + ATP + Hexadecanoate (n-C16:0) → AMP + Phosphatidylglycerol (dihexadecanoyl, n-C16:0) + Diphosphate  (cytosol)
   Genes: lcl_U00096_3_prot_AAC75875_1_2787
   MetaNetX MNXR94774

25. Acyl-(acyl carrier protein):phosphate acyltransferase (C18:1)
   H+ + Cis-octadec-11-enoyl-[acyl-carrier protein] (n-C18:1) + Phosphate → Acyl carrier protein + Octadecanoyl-phosphate (n-C18:1)  (cytosol)
   Genes: lcl_U00096_3_prot_AAC74178_1_1066 or (lcl_U00096_3_prot_AAC74174_2_1062 and lcl_U00096_3_prot_AAC74178_1_1066)
   MetaNetX MNXR95401

26. Acyl-phosphate:glycerol-3-phosphate acyltransferase (C18:1)
   Glycerol 3-phosphate + Octadecanoyl-phosphate (n-C18:1) → 1-octadec-11-enoyl-sn-glycerol 3-phosphate + H+ + Phosphate  (cytosol)
   Genes: lcl_U00096_3_prot_AAC76095_1_3002
   MetaNetX MNXR95875

27. 1-octadec-7-enoyl-sn-glycerol 3-phosphate O-acyltransferase (n-C18:1), EC 2.3.1.51
   1-octadec-11-enoyl-sn-glycerol 3-phosphate + Cis-octadec-11-enoyl-[acyl-carrier protein] (n-C18:1) → Acyl carrier protein + 1,2-dioctadec-11-enoyl-sn-glycerol 3-phosphate  (cytosol)
   Genes: lcl_U00096_3_prot_AAC76054_1_2959
   MetaNetX MNXR95567

28. CDP-diacylglycerol synthetase (n-C18:1), EC 2.7.7.41
   CTP + H+ + 1,2-dioctadec-11-enoyl-sn-glycerol 3-phosphate → CDP-1,2-dioctadec-11-enoylglycerol + Diphosphate  (cytosol)
   Genes: lcl_U00096_3_prot_AAC73286_2_177 or lcl_U00096_3_prot_AAC74491_1_1395
   MetaNetX MNXR97161

29. CDP-Diacylglycerol pyrophostatase (n-C18:1), EC 3.6.1.26
   CDP-1,2-dioctadec-11-enoylglycerol + H2O → CMP + 2 H+ + 1,2-dioctadec-11-enoyl-sn-glycerol 3-phosphate  (cytosol)
   Genes: lcl_U00096_3_prot_AAC76900_1_3838
   MetaNetX MNXR96507

30. Phosphatidate phosphatase (n-C18:1)
   H2O + 1,2-dioctadec-11-enoyl-sn-glycerol 3-phosphate → 1,2-Diacyl-sn-glycerol (dioctadec-11-enoyl, n-C18:1) + Phosphate  (cytosol)
   Genes: lcl_U00096_3_prot_AAC74360_1_1257
   MetaNetX MNXR102356

31. Diacylglycerol kinase (n-C18:1)
   1,2-Diacyl-sn-glycerol (dioctadec-11-enoyl, n-C18:1) + ATP → ADP + H+ + 1,2-dioctadec-11-enoyl-sn-glycerol 3-phosphate  (cytosol)
   Genes: lcl_U00096_3_prot_AAC77012_1_3949
   MetaNetX MNXR97100

32. Phosphatidylglycerol synthase (n-C18:1), EC 2.7.8.5
   CDP-1,2-dioctadec-11-enoylglycerol + Glycerol 3-phosphate → CMP + H+ + Phosphatidylglycerophosphate (dioctadec-11-enoyl, n-C18:1)  (cytosol)
   Genes: lcl_U00096_3_prot_AAC74979_1_1904
   MetaNetX MNXR102596

33. Phosphatidylglycerol phosphate phosphatase (n-C18:1), EC 3.1.3.27
   H2O + Phosphatidylglycerophosphate (dioctadec-11-enoyl, n-C18:1) → Phosphatidylglycerol (dioctadec-11-enoyl, n-C18:1) + Phosphate  (cytosol)
   Genes: lcl_U00096_3_prot_AAC73521_1_409 or lcl_U00096_3_prot_AAC74360_1_1257
   MetaNetX MNXR102567

34. Phosphatidylserine syntase (n-C18:1), EC 2.7.8.8
   CDP-1,2-dioctadec-11-enoylglycerol + L-Serine → CMP + H+ + Phosphatidylserine (dioctadec-11-enoyl, n-C18:1)  (cytosol)
   Genes: lcl_U00096_3_prot_AAC75638_2_2561
   MetaNetX MNXR103272

35. Phosphatidylserine decarboxylase (n-C18:1), EC 4.1.1.65
   H+ + Phosphatidylserine (dioctadec-11-enoyl, n-C18:1) → CO2 + Phosphatidylethanolamine (dioctadec-11-enoyl, n-C18:1)  (cytosol)
   Genes: lcl_U00096_3_prot_AAC77120_1_4070
   MetaNetX MNXR103235

36. Acylphosphatase (C18:1)
   H2O + Octadecanoyl-phosphate (n-C18:1) → 2 H+ + Octadecenoate (n-C18:1) + Phosphate  (cytosol)
   Genes: lcl_U00096_3_prot_AAC74054_1_943
   MetaNetX MNXR95882

37. 2-acyl-glycerophospho-ethanolamine acyltransferase (n-C18:1)
   2-Acyl-sn-glycero-3-phosphoethanolamine (n-C18:1) + ATP + Octadecenoate (n-C18:1) → AMP + Phosphatidylethanolamine (dioctadec-11-enoyl, n-C18:1) + Diphosphate  (cytosol)
   Genes: lcl_U00096_3_prot_AAC75875_1_2787
   MetaNetX MNXR94763

38. 2-acyl-glycerophospho-glycerol acyltransferase (n-C18:1)
   2-Acyl-sn-glycero-3-phosphoglycerol (n-C18:1) + ATP + Octadecenoate (n-C18:1) → AMP + Phosphatidylglycerol (dioctadec-11-enoyl, n-C18:1) + Diphosphate  (cytosol)
   Genes: lcl_U00096_3_prot_AAC75875_1_2787
   MetaNetX MNXR94777

39. Aldose reductase (acetol)
   Acetol cytosol + H+ + Nicotinamide adenine dinucleotide - reduced → (R)-Propane-1,2-diol + Nicotinamide adenine dinucleotide  (cytosol)
   Genes: lcl_U00096_3_prot_AAC76927_2_3865
   MetaNetX MNXR95790

40. Glycerophosphodiester phosphodiesterase (Glycerophosphocholine), EC 3.1.4.2, 3.1.4.46
   Sn-Glycero-3-phosphocholine + H2O → Choline + Glycerol 3-phosphate + H+  (cytosol)
   Genes: lcl_U00096_3_prot_AAC76474_1_3375
   Rhea 16061, 16062; KEGG R01030; MetaNetX MNXR100410

41. Glycerol-3-phosphate acyltransferase (C16:0), EC 2.3.1.15
   Glycerol 3-phosphate + Palmitoyl-ACP (n-C16:0ACP) → 1-hexadecanoyl-sn-glycerol 3-phosphate + Acyl carrier protein  (cytosol)
   Genes: lcl_U00096_3_prot_AAC74178_1_1066 and lcl_U00096_3_prot_AAC77011_2_3948
   MetaNetX MNXR99857

42. Glycerol-3-phosphate acyltransferase (C18:1), EC 2.3.1.15
   Glycerol 3-phosphate + Cis-octadec-11-enoyl-[acyl-carrier protein] (n-C18:1) → 1-octadec-11-enoyl-sn-glycerol 3-phosphate + Acyl carrier protein  (cytosol)
   Genes: lcl_U00096_3_prot_AAC74178_1_1066 and lcl_U00096_3_prot_AAC77011_2_3948
   MetaNetX MNXR99862

43. Phosphatidylglycerol synthase (n-C12:0), EC 2.7.8.5
   CDP-1,2-didodecanoylglycerol + Glycerol 3-phosphate → CMP + H+ + Phosphatidylglycerophosphate (didodecanoyl, n-C12:0)  (cytosol)
   Genes: lcl_U00096_3_prot_AAC74979_1_1904
   MetaNetX MNXR102589

44. Phosphatidylglycerol phosphate phosphatase (n-C14:0), EC 3.1.3.27
   H2O + Phosphatidylglycerophosphate (didodecanoyl, n-C12:0) → Phosphatidylglycerol (didodecanoyl, n-C12:0) + Phosphate  (cytosol)
   Genes: lcl_U00096_3_prot_AAC73521_1_409 or lcl_U00096_3_prot_AAC74360_1_1257
   MetaNetX MNXR102560

45. Phosphatidylglycerol synthase (n-C14:0)
   CDP-1,2-ditetradecanoylglycerol + Glycerol 3-phosphate → CMP + H+ + Phosphatidylglycerophosphate (ditetradecanoyl, n-C14:0)  (cytosol)
   Genes: lcl_U00096_3_prot_AAC74979_1_1904
   MetaNetX MNXR102590

46. Phosphatidylglycerol phosphate phosphatase (n-C14:0)
   H2O + Phosphatidylglycerophosphate (ditetradecanoyl, n-C14:0) → Phosphatidylglycerol (ditetradecanoyl, n-C14:0) + Phosphate  (cytosol)
   Genes: lcl_U00096_3_prot_AAC73521_1_409 or lcl_U00096_3_prot_AAC74360_1_1257
   MetaNetX MNXR102561

47. Phosphatidylglycerol synthase (n-C14:1)
   CDP-1,2-ditetradec-7-enoylglycerol + Glycerol 3-phosphate → CMP + H+ + Phosphatidylglycerophosphate (ditetradec-7-enoyl, n-C14:1)  (cytosol)
   Genes: lcl_U00096_3_prot_AAC74979_1_1904
   MetaNetX MNXR102591

48. Phosphatidylglycerol phosphate phosphatase (n-C14:1)
   H2O + Phosphatidylglycerophosphate (ditetradec-7-enoyl, n-C14:1) → Phosphatidylglycerol (ditetradec-7-enoyl, n-C14:1) + Phosphate  (cytosol)
   Genes: lcl_U00096_3_prot_AAC73521_1_409 or lcl_U00096_3_prot_AAC74360_1_1257
   MetaNetX MNXR102562

49. Phosphatidylglycerol synthase (n-C16:1), EC 2.7.8.5
   CDP-1,2-dihexadec-9-enoylglycerol + Glycerol 3-phosphate → CMP + H+ + Phosphatidylglycerophosphate (dihexadec-9-enoyl, n-C16:1)  (cytosol)
   Genes: lcl_U00096_3_prot_AAC74979_1_1904
   MetaNetX MNXR102594

50. Phosphatidylglycerol phosphate phosphatase (n-C16:1), EC 3.1.3.27
   H2O + Phosphatidylglycerophosphate (dihexadec-9-enoyl, n-C16:1) → Phosphatidylglycerol (dihexadec-9-enoyl, n-C16:1) + Phosphate  (cytosol)
   Genes: lcl_U00096_3_prot_AAC73521_1_409 or lcl_U00096_3_prot_AAC74360_1_1257
   MetaNetX MNXR102565

51. Phosphatidylglycerol synthase (n-C18:0), EC 2.7.8.5
   CDP-1,2-dioctadecanoylglycerol + Glycerol 3-phosphate → CMP + H+ + Phosphatidylglycerophosphate (dioctadecanoyl, n-C18:0)  (cytosol)
   Genes: lcl_U00096_3_prot_AAC74979_1_1904
   MetaNetX MNXR102595

52. Phosphatidylglycerol phosphate phosphatase (n-C18:0), EC 3.1.3.27
   H2O + Phosphatidylglycerophosphate (dioctadecanoyl, n-C18:0) → Phosphatidylglycerol (dioctadecanoyl, n-C18:0) + Phosphate  (cytosol)
   Genes: lcl_U00096_3_prot_AAC73521_1_409 or lcl_U00096_3_prot_AAC74360_1_1257
   MetaNetX MNXR102566

53. Glycerophosphodiester phosphodiesterase (Glycerophosphocholine), EC 3.1.4.2, 3.1.4.46
   Sn-Glycero-3-phosphocholine + H2O → Choline + Glycerol 3-phosphate + H+  (periplasm)
   Genes: lcl_U00096_3_prot_AAC75299_1_2214
   Rhea 16061, 16062; KEGG R01030; MetaNetX MNXR100410

54. Glycerophosphodiester phosphodiesterase (Glycerophosphoserine), EC 3.1.4.46
   Glycerophosphoserine + H2O → Glycerol 3-phosphate + H+ + L-Serine  (cytosol)
   Genes: lcl_U00096_3_prot_AAC76474_1_3375
   Rhea 29875, 29876; MetaNetX MNXR100412

55. Phosphatidylserine syntase (n-C16:1), EC 2.7.8.8
   CDP-1,2-dihexadec-9-enoylglycerol + L-Serine → CMP + H+ + Phosphatidylserine (dihexadec-9-enoyl, n-C16:1)  (cytosol)
   Genes: lcl_U00096_3_prot_AAC75638_2_2561
   MetaNetX MNXR103270

56. Phosphatidylserine decarboxylase (n-C16:1), EC 4.1.1.65
   H+ + Phosphatidylserine (dihexadec-9-enoyl, n-C16:1) → CO2 + Phosphatidylethanolamine (dihexadec-9enoyl, n-C16:1)  (cytosol)
   Genes: lcl_U00096_3_prot_AAC77120_1_4070
   MetaNetX MNXR103233

57. Glycerophosphodiester phosphodiesterase (Glycerophosphoserine), EC 3.1.4.46
   Glycerophosphoserine + H2O → Glycerol 3-phosphate + H+ + L-Serine  (periplasm)
   Genes: lcl_U00096_3_prot_AAC75299_1_2214
   Rhea 29875, 29876; MetaNetX MNXR100412

58. Glycerophosphodiester phosphodiesterase (Glycerophosphoinositol), EC 3.1.4.44
   Sn-Glycero-3-phospho-1-inositol + H2O → Glycerol 3-phosphate + H+ + Myo-Inositol  (cytosol)
   Genes: lcl_U00096_3_prot_AAC76474_1_3375
   Rhea 16501, 16502; KEGG R01193; MetaNetX MNXR100414

59. Glycerophosphodiester phosphodiesterase (Glycerophosphoinositol), EC 3.1.4.44
   Sn-Glycero-3-phospho-1-inositol + H2O → Glycerol 3-phosphate + H+ + Myo-Inositol  (periplasm)
   Genes: lcl_U00096_3_prot_AAC75299_1_2214
   Rhea 16501, 16502; KEGG R01193; MetaNetX MNXR100414

60. Lysophospholipase L2 (2-acylglycerophosphotidate, n-C16:0), EC 3.1.1.5
   2-hexadecanoyl-sn-glycerol 3-phosphate + H2O → Glycerol 3-phosphate + 2 H+ + Hexadecanoate (n-C16:0)  (cytosol)
   Genes: lcl_U00096_3_prot_AAT48224_1_3753
   MetaNetX MNXR101165

61. Lysophospholipase L2 (2-acylglycerophosphotidate, n-C16:1)
   2-hexadec-9-enoyl-sn-glycerol 3-phosphate + H2O → Glycerol 3-phosphate + 2 H+ + Hexadecenoate (n-C16:1)  (cytosol)
   Genes: lcl_U00096_3_prot_AAT48224_1_3753
   MetaNetX MNXR101166

62. 2-acyl-glycerophospho-ethanolamine acyltransferase (n-C16:1)
   2-Acyl-sn-glycero-3-phosphoethanolamine (n-C16:1) + ATP + Hexadecenoate (n-C16:1) → AMP + Phosphatidylethanolamine (dihexadec-9enoyl, n-C16:1) + Diphosphate  (cytosol)
   Genes: lcl_U00096_3_prot_AAC75875_1_2787
   MetaNetX MNXR94761

63. 2-acyl-glycerophospho-glycerol acyltransferase (n-C16:1)
   2-Acyl-sn-glycero-3-phosphoglycerol (n-C16:1) + ATP + Hexadecenoate (n-C16:1) → AMP + Phosphatidylglycerol (dihexadec-9-enoyl, n-C16:1) + Diphosphate  (cytosol)
   Genes: lcl_U00096_3_prot_AAC75875_1_2787
   MetaNetX MNXR94775

64. Lysophospholipase L2 (2-acylglycerophosphotidate, n-C18:1)
   2-octadec-11-enoyl-sn-glycerol 3-phosphate + H2O → Glycerol 3-phosphate + 2 H+ + Octadecenoate (n-C18:1)  (cytosol)
   Genes: lcl_U00096_3_prot_AAT48224_1_3753
   MetaNetX MNXR101168

65. Lysophospholipase L2 (2-acylglycerophosphoethanolamine, n-C16:0), EC 3.1.1.5
   2-Acyl-sn-glycero-3-phosphoethanolamine (n-C16:0) + H2O → Sn-Glycero-3-phosphoethanolamine + H+ + Hexadecanoate (n-C16:0)  (cytosol)
   Genes: lcl_U00096_3_prot_AAT48224_1_3753
   MetaNetX MNXR101186

66. Glycerophosphodiester phosphodiesterase (Glycerophosphoethanolamine), EC 3.1.4.2, 3.1.4.46
   Sn-Glycero-3-phosphoethanolamine + H2O → Ethanolamine + Glycerol 3-phosphate + H+  (cytosol)
   Genes: lcl_U00096_3_prot_AAC76474_1_3375
   Rhea 29319, 29320; KEGG R01470; MetaNetX MNXR100411

67. Lysophospholipase L2 (2-acylglycerophosphoethanolamine, n-C16:1)
   2-Acyl-sn-glycero-3-phosphoethanolamine (n-C16:1) + H2O → Sn-Glycero-3-phosphoethanolamine + H+ + Hexadecenoate (n-C16:1)  (cytosol)
   Genes: lcl_U00096_3_prot_AAT48224_1_3753
   MetaNetX MNXR101187

68. Lysophospholipase L2 (2-acylglycerophosphoethanolamine, n-C18:1)
   2-Acyl-sn-glycero-3-phosphoethanolamine (n-C18:1) + H2O → Sn-Glycero-3-phosphoethanolamine + H+ + Octadecenoate (n-C18:1)  (cytosol)
   Genes: lcl_U00096_3_prot_AAT48224_1_3753
   MetaNetX MNXR101189

69. Lysophospholipase L2 (2-acylglycerophosphoglycerol, n-C16:0)
   2-Acyl-sn-glycero-3-phosphoglycerol (n-C16:0) + H2O → Glycerophosphoglycerol + H+ + Hexadecanoate (n-C16:0)  (cytosol)
   Genes: lcl_U00096_3_prot_AAT48224_1_3753
   MetaNetX MNXR101193

70. Glycerophosphodiester phosphodiesterase (Glycerophosphoglycerol), EC 3.1.4.46
   Glycerophosphoglycerol + H2O → Glycerol 3-phosphate + Glycerol + H+  (cytosol)
   Genes: lcl_U00096_3_prot_AAC76474_1_3375
   MetaNetX MNXR100413

71. Lysophospholipase L2 (2-acylglycerophosphoglycerol, n-C16:1)
   2-Acyl-sn-glycero-3-phosphoglycerol (n-C16:1) + H2O → Glycerophosphoglycerol + H+ + Hexadecenoate (n-C16:1)  (cytosol)
   Genes: lcl_U00096_3_prot_AAT48224_1_3753
   MetaNetX MNXR101194

72. Lysophospholipase L2 (2-acylglycerophosphoglycerol, n-C18:1)
   2-Acyl-sn-glycero-3-phosphoglycerol (n-C18:1) + H2O → Glycerophosphoglycerol + H+ + Octadecenoate (n-C18:1)  (cytosol)
   Genes: lcl_U00096_3_prot_AAT48224_1_3753
   MetaNetX MNXR101196

73. Phosphatidylglycerol phosphate phosphatase (periplasm, n-C14:0), EC 3.1.3.27
   H2O + Phosphatidylglycerophosphate (didodecanoyl, n-C12:0) → Phosphatidylglycerol (didodecanoyl, n-C12:0) + Phosphate  (periplasm)
   Genes: lcl_U00096_3_prot_AAC73521_1_409 or lcl_U00096_3_prot_AAC74360_1_1257
   MetaNetX MNXR102560

74. Cardiolipin synthase (periplasmic, n-C12:0)
   2 Phosphatidylglycerol (didodecanoyl, n-C12:0) ⇌ Cardiolipin (tetradodecanoyl, n-C12:0) + Glycerol  (periplasm)
   Genes: lcl_U00096_3_prot_AAC73876_1_762 or lcl_U00096_3_prot_AAC74130_2_1019 or lcl_U00096_3_prot_AAC74331_1_1224
   MetaNetX MNXR96781

75. Cardiolipin hydrolase (periplasm, n-C12:0)
   Cardiolipin (tetradodecanoyl, n-C12:0) + H2O → H+ + 1,2-didodecanoyl-sn-glycerol 3-phosphate + Phosphatidylglycerol (didodecanoyl, n-C12:0)  (periplasm)
   MetaNetX MNXR96774

76. Phosphatidate phosphatase (periplasmic, n-C12:0)
   H2O + 1,2-didodecanoyl-sn-glycerol 3-phosphate → 1,2-Diacyl-sn-glycerol (didodecanoyl, n-C12:0) + Phosphate  (periplasm)
   Genes: lcl_U00096_3_prot_AAC74360_1_1257
   MetaNetX MNXR102347

77. Phospholipase A1 (phosphatidylglycerol, n-C12:0) (periplasm)
   H2O + Phosphatidylglycerol (didodecanoyl, n-C12:0) → 2-Acyl-sn-glycero-3-phosphoglycerol (n-C12:0) + Dodecanoate (n-C12:0) + H+  (periplasm)
   Genes: lcl_U00096_3_prot_AAC76824_1_3749
   MetaNetX MNXR102981

78. Cardiolipin synthase (periplasmic, n-C14:0)
   2 Phosphatidylglycerol (ditetradecanoyl, n-C14:0) ⇌ Cardiolipin (tetratetradecanoyl, n-C14:0) + Glycerol  (periplasm)
   Genes: lcl_U00096_3_prot_AAC73876_1_762 or lcl_U00096_3_prot_AAC74130_2_1019 or lcl_U00096_3_prot_AAC74331_1_1224
   MetaNetX MNXR96782